Cardiolipin Biosynthesis CL(22:5(4Z,7Z,10Z,13Z,16Z)/16:1(9Z)/22:5(7Z,10Z,13Z,16Z,19Z)/18:1(9Z)) (SMP0095328, PW096349)

Organism: Rattus norvegicus
Category: Metabolic

Summary
Cardiolipin (CL) is an important component of the inner mitochondrial membrane where it constitutes about 20% of the total lipid composition. It is essential for the optimal function of numerous enzymes that are involved in mitochondrial energy metabolism (Wikipedia). Cardiolipin biosynthesis occurs mainly in the mitochondria, but there also exists an alternative synthesis route for CDP-diacylglycerol that takes place in the endoplasmic reticulum. This second route may supplement this pathway. All membrane-localized enzymes are coloured dark green in the image. First, dihydroxyacetone phosphate (or glycerone phosphate) from glycolysis is used by the cytosolic enzyme glycerol-3-phosphate dehydrogenase [NAD(+)] to synthesize sn-glycerol 3-phosphate. Second, the mitochondrial outer membrane enzyme glycerol-3-phosphate acyltransferase esterifies an acyl-group to the sn-1 position of sn-glycerol 3-phosphate to form 1-acyl-sn-glycerol 3-phosphate (lysophosphatidic acid or LPA). Third, the enzyme 1-acyl-sn-glycerol-3-phosphate acyltransferase converts LPA into phosphatidic acid (PA or 1,2-diacyl-sn-glycerol 3-phosphate) by esterifying an acyl-group to the sn-2 position of the glycerol backbone. PA is then transferred to the inner mitochondrial membrane to continue cardiolipin synthesis. Fourth, magnesium-dependent phosphatidate cytidylyltransferase catalyzes the conversion of PA into CDP-diacylglycerol. Fifth, CDP-diacylglycerol--glycerol-3-phosphate 3-phosphatidyltransferase synthesizes phosphatidylglycerophosphate (PGP). Sixth, phosphatidylglycerophosphatase and protein-tyrosine phosphatase dephosphorylates PGP to form phosphatidylglycerol (PG). Last, cardiolipin synthase catalyzes the synthesis of cardiolipin by transferring a phosphatidyl group from a second CDP-diacylglycerol to PG. It requires a divalent metal cation cofactor.

Steps
1. NADH + Dihydroxyacetone phosphate + Hydrogen Ion => NAD + Glycerol 3-phosphate; catalyst: Glycerol-3-phosphate dehydrogenase [NAD(+)], cytoplasmic (Gpd1l)
2. Osbondoyl-CoA + Glycerol 3-phosphate => Coenzyme A + LPA(22:5(4Z,7Z,10Z,13Z,16Z)/0:0); catalyst: Glycerol-3-phosphate acyltransferase 2, mitochondrial (Gpat2)
3. LPA(22:5(4Z,7Z,10Z,13Z,16Z)/0:0) + Palmitoleyl-CoA => Coenzyme A + PA(22:5(4Z,7Z,10Z,13Z,16Z)/16:1(9Z)); catalyst: 1-acylglycerol-3-phosphate O-acyltransferase 1
4. Transport: PA(22:5(4Z,7Z,10Z,13Z,16Z)/16:1(9Z)) [Mitochondrial Outer Membrane] => PA(22:5(4Z,7Z,10Z,13Z,16Z)/16:1(9Z)) [Mitochondrial Inner Membrane]
5. Cytidine triphosphate + PA(22:5(4Z,7Z,10Z,13Z,16Z)/16:1(9Z)) => CDP-DG(22:5(4Z,7Z,10Z,13Z,16Z)/16:1(9Z)) + Pyrophosphate; catalyst: Phosphatidate cytidylyltransferase (Cds2); EC 2.7.7.41
6. CDP-DG(22:5(4Z,7Z,10Z,13Z,16Z)/16:1(9Z)) + Glycerol 3-phosphate => Cytidine monophosphate + PGP(22:5(4Z,7Z,10Z,13Z,16Z)/16:1(9Z)); catalyst: CDP-diacylglycerol--glycerol-3-phosphate 3-phosphatidyltransferase (Pgs1); EC 2.7.8.5
7. Water + PGP(22:5(4Z,7Z,10Z,13Z,16Z)/16:1(9Z)) => PG(22:5(4Z,7Z,10Z,13Z,16Z)/16:1(9Z)) + Phosphate; catalyst: Phosphatidylglycerophosphatase and protein-tyrosine phosphatase 1 (Ptpmt1)
8. CDP-DG(22:5(7Z,10Z,13Z,16Z,19Z)/18:1(9Z)) + PG(22:5(4Z,7Z,10Z,13Z,16Z)/16:1(9Z)) => Cytidine monophosphate + CL(22:5(4Z,7Z,10Z,13Z,16Z)/16:1(9Z)/22:5(7Z,10Z,13Z,16Z,19Z)/18:1(9Z)); catalyst: Cardiolipin synthase (CMP-forming) (Crls1)

Linked pathways
Glycolysis via Dihydroxyacetone phosphate

Proteins
Phosphatidate cytidylyltransferase (Cds2, G3V8W2); Phosphatidylglycerophosphatase and protein-tyrosine phosphatase 1 (Ptpmt1, G3V7B6); CDP-diacylglycerol--glycerol-3-phosphate 3-phosphatidyltransferase (Pgs1, D4A5W8); Cardiolipin synthase (CMP-forming) (Crls1, Q5U2V5); Glycerol-3-phosphate dehydrogenase [NAD(+)] (Gpd1l, D3ZAP9); Glycerol-3-phosphate acyltransferase 2, mitochondrial (Gpat2, D3ZI76); 1-acylglycerol-3-phosphate O-acyltransferase 1

Metabolites
CDP-DG(22:5(4Z,7Z,10Z,13Z,16Z)/16:1(9Z)); CDP-DG(22:5(7Z,10Z,13Z,16Z,19Z)/18:1(9Z)); CL(22:5(4Z,7Z,10Z,13Z,16Z)/16:1(9Z)/22:5(7Z,10Z,13Z,16Z,19Z)/18:1(9Z)); Coenzyme A; Cytidine monophosphate; Cytidine triphosphate; Dihydroxyacetone phosphate; Glycerol 3-phosphate; Hydrogen Ion; LPA(22:5(4Z,7Z,10Z,13Z,16Z)/0:0); NAD; NADH; Osbondoyl-CoA; PA(22:5(4Z,7Z,10Z,13Z,16Z)/16:1(9Z)); PG(22:5(4Z,7Z,10Z,13Z,16Z)/16:1(9Z)); PGP(22:5(4Z,7Z,10Z,13Z,16Z)/16:1(9Z)); Palmitoleyl-CoA; Phosphate; Pyrophosphate; Water